Pentose and glucuronate interconversions in Helicobacter pylori Rif2
Subsystem of AGORA2 Helicobacter pylori Rif2, a genome-scale metabolic model of Helicobacter pylori Rif2, version 2.01. It holds 5 reactions and 6 genes.
Reactions are grouped by the subsystem they have in other AGORA2 strains.

reaction | equation | compartment | EC | gene rule | PMID
L-arabinose isomerase | L-arabinose ⇌ L-Ribulose | cytoplasm | 5.3.1.4 | C730_RS00230 | -
2-dehydro-3-deoxygluconokinase | 2-Dehydro-3-deoxy-D-gluconate + ATP → 2-Dehydro-3-deoxy-D-gluconate 6-phosphate + ADP + H+ | cytoplasm | 2.7.1.178, 2.7.1.45 | C730_RS04290 | -
D ribose aldose ketose isomerase | D-ribose ⇌ D-ribulose | cytoplasm | - | C730_RS06595 | -
L-ribulose-5-phosphate 3-epimerase | L-Ribulose 5-phosphate ⇌ L-Xylulose 5-phosphate | cytoplasm | - | 1234600.3.1460_38.peg | -
xylose isomerase | aldehydo-D-xylose ⇌ D-xylulose | cytoplasm | 5.3.1.5 | C730_RS05990 or WP_000957646.1 | -

Genes: C730_RS00230, C730_RS04290, C730_RS06595, 1234600.3.1460_38.peg, C730_RS05990, WP_000957646.1